A KEGG organism pathway
Organism: Escherichia coli O45:K1:H7 S88 (ExPEC) (Prokaryotes > Bacteria > Enterobacteria > Escherichia) (part 1 of 2)
Projected from a reference pathway through KEGG orthologs, so not all of it need apply to this organism.

Reaction sequence 1:
1. L-Glutamate => L-Glutamyl-tRNA(Glu). tRNA(Glu) + L-Glutamate + ATP <=> L-Glutamyl-tRNA(Glu) + Diphosphate + AMP (R05578, EC 6.1.1.17). Catalysed by glutamyl-tRNA synthetase: gltX (ECS88_2592).
2. L-Glutamyl-tRNA(Glu) => (S)-4-Amino-5-oxopentanoate. L-Glutamyl-tRNA(Glu) + NADPH + H+ <=> (S)-4-Amino-5-oxopentanoate + tRNA(Glu) + NADP+ (R04109, EC 1.2.1.70). Catalysed by glutamyl-tRNA reductase: hemA (ECS88_1278).
3. (S)-4-Amino-5-oxopentanoate => 5-Aminolevulinate. 5-Aminolevulinate <=> (S)-4-Amino-5-oxopentanoate (R02272, EC 5.4.3.8). Catalysed by glutamate-1-semialdehyde 2,1-aminomutase: hemL (ECS88_0165).
4. 5-Aminolevulinate => Porphobilinogen. 2 5-Aminolevulinate <=> Porphobilinogen + 2 H2O (R00036, EC 4.2.1.24). Catalysed by porphobilinogen synthase: hemB (ECS88_0366).
5. Porphobilinogen => Hydroxymethylbilane. 4 Porphobilinogen + H2O <=> Hydroxymethylbilane + 4 Ammonia (R00084, EC 2.5.1.61). Catalysed by hydroxymethylbilane synthase: hemC (ECS88_4227).
6. Hydroxymethylbilane => Uroporphyrinogen III. Hydroxymethylbilane <=> Uroporphyrinogen III + H2O (R03165, EC 4.2.1.75). Catalysed by uroporphyrinogen-III synthase: hemD (ECS88_4226).
7. Uroporphyrinogen III => Coproporphyrinogen III. Uroporphyrinogen III <=> Coproporphyrinogen III + 4 CO2 (R03197, EC 4.1.1.37). Catalysed by uroporphyrinogen decarboxylase: hemE (ECS88_4458).
8. Coproporphyrinogen III => Protoporphyrinogen IX. Coproporphyrinogen III + Oxygen <=> Protoporphyrinogen IX + 2 CO2 + 2 H2O (R03220, EC 1.3.3.3). Catalysed by coproporphyrinogen III oxidase: hemF (ECS88_2624). Alternatively: Coproporphyrinogen III + 2 S-Adenosyl-L-methionine <=> Protoporphyrinogen IX + 2 CO2 + 2 L-Methionine + 2 5'-Deoxyadenosine (R06895, EC 1.3.98.3). Catalysed by oxygen-independent coproporphyrinogen III oxidase: hemN (ECS88_4316).
9. Protoporphyrinogen IX => Protoporphyrin. Protoporphyrinogen IX + 3 Quinone <=> Protoporphyrin + 3 Hydroquinone (R09489, EC 1.3.5.3). Catalysed by menaquinone-dependent protoporphyrinogen oxidase: hemG (ECS88_4298).
10. Protoporphyrin => Heme. Protoporphyrin + Fe2+ <=> Heme + 2 H+ (R00310, EC 4.98.1.1). Catalysed by protoporphyrin/coproporphyrin ferrochelatase: hemH (ECS88_0472).

Reaction sequence 2:
1. Malonyl-[acyl-carrier protein] => Malonyl-[acp] methyl ester. S-Adenosyl-L-methionine + Malonyl-[acyl-carrier protein] <=> S-Adenosyl-L-homocysteine + Malonyl-[acp] methyl ester (R09543, EC 2.1.1.197). Catalysed by malonyl-CoA O-methyltransferase: bioC (ECS88_0794).
2. Malonyl-[acp] methyl ester => 3-Ketoglutaryl-[acp] methyl ester. Malonyl-[acp] methyl ester + Malonyl-[acyl-carrier protein] <=> 3-Ketoglutaryl-[acp] methyl ester + CO2 + Acyl-carrier protein (R10115, EC 2.3.1.179, 2.3.1.41). Catalysed by 3-oxoacyl-[acyl-carrier-protein] synthase I: fabB (ECS88_2471); 3-oxoacyl-[acyl-carrier-protein] synthase II: fabF (ECS88_1109).
3. 3-Ketoglutaryl-[acp] methyl ester => 3-Hydroxyglutaryl-[acp] methyl ester. 3-Ketoglutaryl-[acp] methyl ester + NADPH + H+ <=> 3-Hydroxyglutaryl-[acp] methyl ester + NADP+ (R10116, EC 1.1.1.100). Catalysed by 3-oxoacyl-[acyl-carrier protein] reductase: fabG (ECS88_1107), ECS88_4798.
4. 3-Hydroxyglutaryl-[acp] methyl ester => Enoylglutaryl-[acp] methyl ester. 3-Hydroxyglutaryl-[acp] methyl ester <=> Enoylglutaryl-[acp] methyl ester + H2O (R10117, EC 4.2.1.59). Catalysed by 3-hydroxyacyl-[acyl-carrier-protein] dehydratase: fabZ (ECS88_0191).
5. Enoylglutaryl-[acp] methyl ester => Glutaryl-[acp] methyl ester. Enoylglutaryl-[acp] methyl ester + NADPH + H+ <=> Glutaryl-[acp] methyl ester + NADP+ (R10118, EC 1.3.1.10). Catalysed by enoyl-[acyl-carrier protein] reductase I: fabI (ECS88_1430).
6. Glutaryl-[acp] methyl ester => 3-Ketopimeloyl-[acp] methyl ester. Glutaryl-[acp] methyl ester + Malonyl-[acyl-carrier protein] <=> 3-Ketopimeloyl-[acp] methyl ester + CO2 + Acyl-carrier protein (R10119, EC 2.3.1.179, 2.3.1.41). Catalysed by 3-oxoacyl-[acyl-carrier-protein] synthase I: fabB; 3-oxoacyl-[acyl-carrier-protein] synthase II: fabF.
7. 3-Ketopimeloyl-[acp] methyl ester => 3-Hydroxypimeloyl-[acp] methyl ester. 3-Ketopimeloyl-[acp] methyl ester + NADPH + H+ <=> 3-Hydroxypimeloyl-[acp] methyl ester + NADP+ (R10120, EC 1.1.1.100). Catalysed by 3-oxoacyl-[acyl-carrier protein] reductase: fabG, ECS88_4798.
8. 3-Hydroxypimeloyl-[acp] methyl ester => Enoylpimeloyl-[acp] methyl ester. 3-Hydroxypimeloyl-[acp] methyl ester <=> Enoylpimeloyl-[acp] methyl ester + H2O (R10121, EC 4.2.1.59). Catalysed by 3-hydroxyacyl-[acyl-carrier-protein] dehydratase: fabZ.
9. Enoylpimeloyl-[acp] methyl ester => Pimeloyl-[acyl-carrier protein] methyl ester. Enoylpimeloyl-[acp] methyl ester + NADPH + H+ <=> Pimeloyl-[acyl-carrier protein] methyl ester + NADP+ (R10122, EC 1.3.1.10). Catalysed by enoyl-[acyl-carrier protein] reductase I: fabI.
10. Pimeloyl-[acyl-carrier protein] methyl ester => Pimeloyl-[acyl-carrier protein]. Pimeloyl-[acyl-carrier protein] methyl ester + H2O <=> Pimeloyl-[acyl-carrier protein] + Methanol (R09725, EC 3.1.1.85). Catalysed by pimeloyl-[acyl-carrier protein] methyl ester esterase: bioH (ECS88_3799).

Reaction sequence 3:
1. GTP => 2,5-Diamino-6-(5-phospho-D-ribosylamino)pyrimidin-4(3H)-one. GTP + 4 H2O <=> Formate + 2,5-Diamino-6-(5-phospho-D-ribosylamino)pyrimidin-4(3H)-one + 2 Orthophosphate (R00425, EC 3.5.4.25). Catalysed by GTP cyclohydrolase II: ribA (ECS88_1417).
2. 2,5-Diamino-6-(5-phospho-D-ribosylamino)pyrimidin-4(3H)-one => 5-Amino-6-(5'-phosphoribosylamino)uracil. 2,5-Diamino-6-(5-phospho-D-ribosylamino)pyrimidin-4(3H)-one + H2O <=> 5-Amino-6-(5'-phosphoribosylamino)uracil + Ammonia (R03459, EC 3.5.4.26). Catalysed by diaminohydroxyphosphoribosylaminopyrimidine deaminase / 5-amino-6-(5-phosphoribosylamino)uracil reductase: ribD (ECS88_0409).
3. 5-Amino-6-(5'-phosphoribosylamino)uracil => 5-Amino-6-(5'-phospho-D-ribitylamino)uracil. 5-Amino-6-(5'-phospho-D-ribitylamino)uracil + NADP+ <=> 5-Amino-6-(5'-phosphoribosylamino)uracil + NADPH + H+ (R03458, EC 1.1.1.193). Catalysed by diaminohydroxyphosphoribosylaminopyrimidine deaminase / 5-amino-6-(5-phosphoribosylamino)uracil reductase: ribD.
4. 5-Amino-6-(5'-phospho-D-ribitylamino)uracil => 5-Amino-6-(1-D-ribitylamino)uracil. 5-Amino-6-(5'-phospho-D-ribitylamino)uracil + H2O <=> 5-Amino-6-(1-D-ribitylamino)uracil + Orthophosphate (R07280, EC 3.1.3.104). Catalysed by FMN hydrolase / 5-amino-6-(5-phospho-D-ribitylamino)uracil phosphatase: ybjI (ECS88_0861); FMN hydrolase / 5-amino-6-(5-phospho-D-ribitylamino)uracil phosphatase: yigB (ECS88_4238).
5. New starting compound: D-Ribulose 5-phosphate => L-3,4-Dihydroxybutan-2-one 4-phosphate. D-Ribulose 5-phosphate <=> L-3,4-Dihydroxybutan-2-one 4-phosphate + Formate (R07281, EC 4.1.99.12). Catalysed by 3,4-dihydroxy 2-butanone 4-phosphate synthase: ribB (ECS88_3444).
6. 5-Amino-6-(1-D-ribitylamino)uracil + L-3,4-Dihydroxybutan-2-one 4-phosphate => 6,7-Dimethyl-8-(D-ribityl)lumazine. 5-Amino-6-(1-D-ribitylamino)uracil + L-3,4-Dihydroxybutan-2-one 4-phosphate <=> 6,7-Dimethyl-8-(D-ribityl)lumazine + 2 H2O + Orthophosphate (R04457, EC 2.5.1.78). Catalysed by 6,7-dimethyl-8-ribityllumazine synthase: ribE (ECS88_0410).
7. 6,7-Dimethyl-8-(D-ribityl)lumazine => Riboflavin. 2 6,7-Dimethyl-8-(D-ribityl)lumazine <=> Riboflavin + 5-Amino-6-(1-D-ribitylamino)uracil (R00066, EC 2.5.1.9). Catalysed by riboflavin synthase: ribC (ECS88_1711).
8. Riboflavin => FMN. ATP + Riboflavin <=> ADP + FMN (R00549, EC 2.7.1.26). Catalysed by riboflavin kinase / FMN adenylyltransferase: ribF (ECS88_0024).
9. FMN => FAD. ATP + FMN <=> Diphosphate + FAD (R00161, EC 2.7.7.2). Catalysed by riboflavin kinase / FMN adenylyltransferase: ribF.

Reaction sequence 4:
1. Chorismate <=> Isochorismate (R01717, EC 5.4.4.2). Catalysed by menaquinone-specific isochorismate synthase: menF (ECS88_2416).
2. Isochorismate => 2-Succinyl-5-enolpyruvyl-6-hydroxy-3-cyclohexene-1-carboxylate. Isochorismate + 2-Oxoglutarate <=> 2-Succinyl-5-enolpyruvyl-6-hydroxy-3-cyclohexene-1-carboxylate + CO2 (R08165, EC 2.2.1.9). Catalysed by 2-succinyl-5-enolpyruvyl-6-hydroxy-3-cyclohexene-1-carboxylate synthase: menD (ECS88_2415).
3. 2-Succinyl-5-enolpyruvyl-6-hydroxy-3-cyclohexene-1-carboxylate => (1R,6R)-6-Hydroxy-2-succinylcyclohexa-2,4-diene-1-carboxylate. 2-Succinyl-5-enolpyruvyl-6-hydroxy-3-cyclohexene-1-carboxylate <=> (1R,6R)-6-Hydroxy-2-succinylcyclohexa-2,4-diene-1-carboxylate + Pyruvate (R08166, EC 4.2.99.20). Catalysed by 2-succinyl-6-hydroxy-2,4-cyclohexadiene-1-carboxylate synthase: yfbB (ECS88_2414).
4. (1R,6R)-6-Hydroxy-2-succinylcyclohexa-2,4-diene-1-carboxylate => 2-Succinylbenzoate. 2-Succinylbenzoate + H2O <=> (1R,6R)-6-Hydroxy-2-succinylcyclohexa-2,4-diene-1-carboxylate (R04031, EC 4.2.1.113). Catalysed by o-succinylbenzoate synthase: menC (ECS88_2412).
5. 2-Succinylbenzoate => 2-Succinylbenzoyl-CoA. ATP + 2-Succinylbenzoate + CoA <=> AMP + Diphosphate + 2-Succinylbenzoyl-CoA (R04030, EC 6.2.1.26). Catalysed by o-succinylbenzoate---CoA ligase: menE (ECS88_2411).
6. 2-Succinylbenzoyl-CoA => 1,4-Dihydroxy-2-naphthoyl-CoA. 2-Succinylbenzoyl-CoA <=> 1,4-Dihydroxy-2-naphthoyl-CoA + H2O (R07263, EC 4.1.3.36). Catalysed by naphthoate synthase: menB (ECS88_2413).
7. 1,4-Dihydroxy-2-naphthoyl-CoA => 1,4-Dihydroxy-2-naphthoate. 1,4-Dihydroxy-2-naphthoyl-CoA + H2O <=> 1,4-Dihydroxy-2-naphthoate + CoA (R07262, EC 3.1.2.28). Catalysed by 1,4-dihydroxy-2-naphthoyl-CoA hydrolase: ydiI (ECS88_1736).
8. 1,4-Dihydroxy-2-naphthoate + all-trans-Polyprenyl diphosphate => Demethylmenaquinol. all-trans-Polyprenyl diphosphate + 1,4-Dihydroxy-2-naphthoate <=> Demethylmenaquinol + Diphosphate + CO2 (R10757, EC 2.5.1.74). Catalysed by 1,4-dihydroxy-2-naphthoate polyprenyltransferase: menA (ECS88_4380).
9. Demethylmenaquinol => Menaquinol. Demethylmenaquinol + S-Adenosyl-L-methionine <=> Menaquinol + S-Adenosyl-L-homocysteine (R09736, EC 2.1.1.163). Catalysed by demethylmenaquinone methyltransferase / 2-methoxy-6-polyprenyl-1,4-benzoquinol methylase: ubiE (ECS88_4283).

Reaction sequence 5:
1. Chorismate <=> 4-Hydroxybenzoate. 4-Hydroxybenzoate + Pyruvate <=> Chorismate (R01302, EC 4.1.3.40). Catalysed by chorismate lyase: ubiC (ECS88_4512).
2. 4-Hydroxybenzoate + all-trans-Polyprenyl diphosphate => 4-Hydroxy-3-polyprenylbenzoate. all-trans-Polyprenyl diphosphate + 4-Hydroxybenzoate <=> 4-Hydroxy-3-polyprenylbenzoate + Diphosphate (R05000, EC 2.5.1.39). Catalysed by 4-hydroxybenzoate polyprenyltransferase: ubiA (ECS88_4513).
3. 4-Hydroxy-3-polyprenylbenzoate => 2-Polyprenylphenol. 2-Polyprenylphenol + CO2 <=> 4-Hydroxy-3-polyprenylbenzoate (R04985, EC 4.1.1.98). Catalysed by 4-hydroxy-3-polyprenylbenzoate decarboxylase: ubiD (ECS88_4291); flavin prenyltransferase: ubiX (ECS88_2458).
4. 2-Polyprenylphenol => 2-Polyprenyl-6-hydroxyphenol. 2-Polyprenylphenol + NADPH + H+ + Oxygen <=> 2-Polyprenyl-6-hydroxyphenol + NADP+ + H2O (R08768, EC 1.14.13.240). Catalysed by 2-polyprenylphenol 6-hydroxylase: visC (ECS88_3186).
5. 2-Polyprenyl-6-hydroxyphenol => 2-Polyprenyl-6-methoxyphenol. 2-Polyprenyl-6-hydroxyphenol + S-Adenosyl-L-methionine <=> 2-Polyprenyl-6-methoxyphenol + S-Adenosyl-L-homocysteine (R08769, EC 2.1.1.222). Catalysed by 2-polyprenyl-6-hydroxyphenyl methylase / 3-demethylubiquinone-9 3-methyltransferase: ubiG (ECS88_2380).
6. 2-Polyprenyl-6-methoxyphenol => 2-Methoxy-6-all-trans-polyprenyl-1,4-benzoquinol. 2-Polyprenyl-6-methoxyphenol + Oxygen <=> 2-Methoxy-6-all-trans-polyprenyl-1,4-benzoquinol + H2O (R12658, EC 1.14.13.-). Catalysed by 2-octaprenyl-6-methoxyphenol hydroxylase: ubiH (ECS88_3187).
7. 2-Methoxy-6-all-trans-polyprenyl-1,4-benzoquinol => 5-Methoxy-2-methyl-3-(all-trans-polyprenyl)benzene-1,4-diol. S-Adenosyl-L-methionine + 2-Methoxy-6-all-trans-polyprenyl-1,4-benzoquinol <=> S-Adenosyl-L-homocysteine + 5-Methoxy-2-methyl-3-(all-trans-polyprenyl)benzene-1,4-diol (R09737, EC 2.1.1.201). Catalysed by demethylmenaquinone methyltransferase / 2-methoxy-6-polyprenyl-1,4-benzoquinol methylase: ubiE.
8. 5-Methoxy-2-methyl-3-(all-trans-polyprenyl)benzene-1,4-diol => 3-Demethylubiquinol. 5-Methoxy-2-methyl-3-(all-trans-polyprenyl)benzene-1,4-diol + Reduced acceptor + Oxygen <=> 3-Demethylubiquinol + Acceptor + H2O (R12067, EC 1.14.99.60). Catalysed by 3-demethoxyubiquinol 3-hydroxylase: ubiF (ECS88_0697).
9. 3-Demethylubiquinol => Ubiquinol. S-Adenosyl-L-methionine + 3-Demethylubiquinol <=> S-Adenosyl-L-homocysteine + Ubiquinol (R12657, EC 2.1.1.64). Catalysed by 2-polyprenyl-6-hydroxyphenyl methylase / 3-demethylubiquinone-9 3-methyltransferase: ubiG.

Reaction sequence 6 (genes listed for only part of it):
1. GTP => Formamidopyrimidine nucleoside triphosphate. GTP + H2O <=> Formamidopyrimidine nucleoside triphosphate (R00428, EC 3.5.4.16). Catalysed by GTP cyclohydrolase IA: folE (ECS88_2300).
2. Formamidopyrimidine nucleoside triphosphate => 2,5-Diaminopyrimidine nucleoside triphosphate. Formamidopyrimidine nucleoside triphosphate + H2O <=> 2,5-Diaminopyrimidine nucleoside triphosphate + Formate (R05046, EC 3.5.4.16). Catalysed by GTP cyclohydrolase IA: folE.
3. 2,5-Diaminopyrimidine nucleoside triphosphate <=> 2,5-Diamino-6-(5'-triphosphoryl-3',4'-trihydroxy-2'-oxopentyl)-amino-4-oxopyrimidine (R05048, EC 3.5.4.16). Catalysed by GTP cyclohydrolase IA: folE.
4. 2,5-Diamino-6-(5'-triphosphoryl-3',4'-trihydroxy-2'-oxopentyl)-amino-4-oxopyrimidine => 7,8-Dihydroneopterin 3'-triphosphate. 7,8-Dihydroneopterin 3'-triphosphate + H2O <=> 2,5-Diamino-6-(5'-triphosphoryl-3',4'-trihydroxy-2'-oxopentyl)-amino-4-oxopyrimidine (R04639, EC 3.5.4.16). Catalysed by GTP cyclohydrolase IA: folE.
5. 7,8-Dihydroneopterin 3'-triphosphate => Dihydroneopterin phosphate. 7,8-Dihydroneopterin 3'-triphosphate + H2O <=> Dihydroneopterin phosphate + Diphosphate (R04638, EC 3.6.1.67). Catalysed by dihydroneopterin triphosphate diphosphatase: nudB (ECS88_1923).
6. Dihydroneopterin phosphate => 7,8-Dihydroneopterin. Reaction R04621. No gene is listed for this step.
Alternative to steps 5-6: 7,8-Dihydroneopterin 3'-triphosphate => 7,8-Dihydroneopterin. 7,8-Dihydroneopterin 3'-triphosphate + 3 H2O <=> 7,8-Dihydroneopterin + 3 Orthophosphate (R04620, EC 3.1.3.1). Catalysed by alkaline phosphatase: phoA (ECS88_0377).
7. 7,8-Dihydroneopterin => 6-(Hydroxymethyl)-7,8-dihydropterin. 7,8-Dihydroneopterin <=> Glycolaldehyde + 6-(Hydroxymethyl)-7,8-dihydropterin (R03504, EC 4.1.2.25). Catalysed by 7,8-dihydroneopterin aldolase/epimerase/oxygenase: folB (ECS88_3456).
8. 6-(Hydroxymethyl)-7,8-dihydropterin => 6-Hydroxymethyl-7,8-dihydropterin diphosphate. ATP + 6-(Hydroxymethyl)-7,8-dihydropterin <=> AMP + 6-Hydroxymethyl-7,8-dihydropterin diphosphate (R03503, EC 2.7.6.3). Catalysed by 2-amino-4-hydroxy-6-hydroxymethyldihydropteridine diphosphokinase: folK (ECS88_0152).
9. From the product of step 7: 6-(Hydroxymethyl)-7,8-dihydropterin => Dihydropteroate. 6-(Hydroxymethyl)-7,8-dihydropterin + 4-Aminobenzoate <=> Dihydropteroate + H2O (R03066, EC 2.5.1.15). Catalysed by dihydropteroate synthase: folP (ECS88_3559).
10. From the product of step 8: 6-Hydroxymethyl-7,8-dihydropterin diphosphate => Dihydropteroate. 6-Hydroxymethyl-7,8-dihydropterin diphosphate + 4-Aminobenzoate <=> Diphosphate + Dihydropteroate (R03067, EC 2.5.1.15). Catalysed by dihydropteroate synthase: folP.
11. Dihydropteroate => Dihydrofolate. ATP + Dihydropteroate + L-Glutamate <=> ADP + Orthophosphate + Dihydrofolate (R02237, EC 6.3.2.12, 6.3.2.17). Catalysed by dihydrofolate synthase / folylpolyglutamate synthase: folC (ECS88_2462).
12. Dihydrofolate <=> Tetrahydrofolate. Tetrahydrofolate + NAD+ <=> Dihydrofolate + NADH + H+ (R00936, EC 1.5.1.3). Catalysed by dihydrofolate reductase: folA (ECS88_0051). Alternatively: Tetrahydrofolate + NADP+ <=> Dihydrofolate + NADPH + H+ (R00939, EC 1.5.1.3). Catalysed by dihydrofolate reductase: folA.

Reaction sequence 7 (genes listed for only part of it):
1. Sulfur-carrier protein => Adenylyl-[sulfur-carrier protein]. Sulfur-carrier protein + ATP <=> Adenylyl-[sulfur-carrier protein] + Diphosphate (R07459, EC 2.7.7.73). Catalysed by sulfur carrier protein ThiS adenylyltransferase: thiF (ECS88_4453).
2. Adenylyl-[sulfur-carrier protein] => Thiocarboxy-[sulfur-carrier protein]. [Enzyme]-S-sulfanylcysteine + Adenylyl-[sulfur-carrier protein] + Reduced acceptor <=> AMP + Thiocarboxy-[sulfur-carrier protein] + [Enzyme]-cysteine + Acceptor (R07461, EC 2.8.1.4). Catalysed by tRNA uracil 4-sulfurtransferase: thiI (ECS88_0419).
3. New starting compound: L-Tyrosine => Iminoglycine. L-Tyrosine + S-Adenosyl-L-methionine + Reduced acceptor <=> Iminoglycine + 4-Cresol + 5'-Deoxyadenosine + L-Methionine + Acceptor (R10246, EC 4.1.99.19). Catalysed by 2-iminoacetate synthase: thiH (ECS88_4450).
4. 1-Deoxy-D-xylulose 5-phosphate + Iminoglycine + Thiocarboxy-[sulfur-carrier protein] => 2-[(2R,5Z)-2-Carboxy-4-methylthiazol-5(2H)-ylidene]ethyl phosphate. 1-Deoxy-D-xylulose 5-phosphate + Iminoglycine + Thiocarboxy-[sulfur-carrier protein] <=> 2-[(2R,5Z)-2-Carboxy-4-methylthiazol-5(2H)-ylidene]ethyl phosphate + Sulfur-carrier protein + 2 H2O (R10247, EC 2.8.1.10). Catalysed by thiazole synthase: thiG (ECS88_4451).
5. 2-[(2R,5Z)-2-Carboxy-4-methylthiazol-5(2H)-ylidene]ethyl phosphate => 2-(2-Carboxy-4-methylthiazol-5-yl)ethyl phosphate. Reaction R09977. No gene is listed for this step.
6. New starting compound: Aminoimidazole ribotide => 4-Amino-2-methyl-5-(phosphooxymethyl)pyrimidine. Aminoimidazole ribotide + S-Adenosyl-L-methionine <=> 4-Amino-2-methyl-5-(phosphooxymethyl)pyrimidine + 5'-Deoxyadenosine + L-Methionine + Formate + CO (R03472, EC 4.1.99.17). Catalysed by phosphomethylpyrimidine synthase: thiC (ECS88_4455).
7. 4-Amino-2-methyl-5-(phosphooxymethyl)pyrimidine => 4-Amino-5-hydroxymethyl-2-methylpyrimidine diphosphate. ATP + 4-Amino-2-methyl-5-(phosphooxymethyl)pyrimidine <=> ADP + 4-Amino-5-hydroxymethyl-2-methylpyrimidine diphosphate (R04509, EC 2.7.4.7). Catalysed by hydroxymethylpyrimidine/phosphomethylpyrimidine kinase: thiD (ECS88_2245).
8. 4-Amino-5-hydroxymethyl-2-methylpyrimidine diphosphate + 2-(2-Carboxy-4-methylthiazol-5-yl)ethyl phosphate => Thiamin monophosphate. 4-Amino-5-hydroxymethyl-2-methylpyrimidine diphosphate + 2-(2-Carboxy-4-methylthiazol-5-yl)ethyl phosphate <=> Thiamin monophosphate + Diphosphate + CO2 (R10712, EC 2.5.1.3). Catalysed by thiamine-phosphate pyrophosphorylase: thiE (ECS88_4454).
9. Thiamin monophosphate => Thiamin diphosphate. ATP + Thiamin monophosphate <=> ADP + Thiamin diphosphate (R00617, EC 2.7.4.16). Catalysed by thiamine-monophosphate kinase: thiL (ECS88_0412).

Reaction sequence 8:
1. L-Glutamyl-tRNA(Glu) => (S)-4-Amino-5-oxopentanoate. Reaction R04109 (hemA), as in step 2 of reaction sequence 1.
2. (S)-4-Amino-5-oxopentanoate => 5-Aminolevulinate. Reaction R02272 (hemL), as in step 3 of reaction sequence 1.
3. 5-Aminolevulinate => Porphobilinogen. Reaction R00036 (hemB), as in step 4 of reaction sequence 1.
4. Porphobilinogen => Hydroxymethylbilane. Reaction R00084 (hemC), as in step 5 of reaction sequence 1.
5. Hydroxymethylbilane => Uroporphyrinogen III. Reaction R03165 (hemD), as in step 6 of reaction sequence 1.
6. Uroporphyrinogen III => Precorrin 2. 2 S-Adenosyl-L-methionine + Uroporphyrinogen III <=> 2 S-Adenosyl-L-homocysteine + Precorrin 2 (R03194, EC 2.1.1.107). Catalysed by uroporphyrin-III C-methyltransferase / precorrin-2 dehydrogenase / sirohydrochlorin ferrochelatase: cysG (ECS88_3759); uroporphyrin-III C-methyltransferase: hemX (ECS88_4225).
7. Precorrin 2 => Sirohydrochlorin. Precorrin 2 + NAD+ <=> Sirohydrochlorin + NADH + H+ (R03947, EC 1.3.1.76). Catalysed by uroporphyrin-III C-methyltransferase / precorrin-2 dehydrogenase / sirohydrochlorin ferrochelatase: cysG.
8. Sirohydrochlorin => Siroheme. Siroheme + 2 H+ <=> Fe2+ + Sirohydrochlorin (R02864, EC 4.99.1.4). Catalysed by uroporphyrin-III C-methyltransferase / precorrin-2 dehydrogenase / sirohydrochlorin ferrochelatase: cysG.

Reaction sequence 9:
1. Chorismate <=> 4-Hydroxybenzoate. Reaction R01302 (ubiC), as in step 1 of reaction sequence 5.
2. 4-Hydroxybenzoate + all-trans-Polyprenyl diphosphate => 4-Hydroxy-3-polyprenylbenzoate. Reaction R05000 (ubiA), as in step 2 of reaction sequence 5.
3. 4-Hydroxy-3-polyprenylbenzoate => 2-Polyprenylphenol. Reaction R04985 (ubiD, ubiX), as in step 3 of reaction sequence 5.
4. 2-Polyprenylphenol => 2-Polyprenyl-6-hydroxyphenol. 2-Polyprenylphenol + Prephenate + Acceptor <=> 2-Polyprenyl-6-hydroxyphenol + Phenylpyruvate + CO2 + Reduced acceptor (R13439, EC 1.97.1.15). Catalysed by 2-(all-trans-polyprenyl)phenol 6-hydroxylase (prephenate) UbiU: yhbU (ECS88_3542); 2-(all-trans-polyprenyl)phenol 6-hydroxylase (prephenate) UbiV: yhbV (ECS88_3543).
5. 2-Polyprenyl-6-hydroxyphenol => 2-Polyprenyl-6-methoxyphenol. Reaction R08769 (ubiG), as in step 5 of reaction sequence 5.
6. 2-Polyprenyl-6-methoxyphenol => 2-Methoxy-6-all-trans-polyprenyl-1,4-benzoquinol. 2-Polyprenyl-6-methoxyphenol + Prephenate + Acceptor <=> 2-Methoxy-6-all-trans-polyprenyl-1,4-benzoquinol + Phenylpyruvate + CO2 + Reduced acceptor (R13440, EC 1.97.1.15). Catalysed by 2-(all-trans-polyprenyl)phenol 6-hydroxylase (prephenate) UbiU: yhbU; 2-(all-trans-polyprenyl)phenol 6-hydroxylase (prephenate) UbiV: yhbV.
7. 2-Methoxy-6-all-trans-polyprenyl-1,4-benzoquinol => 5-Methoxy-2-methyl-3-(all-trans-polyprenyl)benzene-1,4-diol. Reaction R09737 (ubiE), as in step 7 of reaction sequence 5.
8. 5-Methoxy-2-methyl-3-(all-trans-polyprenyl)benzene-1,4-diol => 3-Demethylubiquinol. 5-Methoxy-2-methyl-3-(all-trans-polyprenyl)benzene-1,4-diol + Prephenate + Acceptor <=> 3-Demethylubiquinol + Phenylpyruvate + CO2 + Reduced acceptor (R13441, EC 1.97.1.15). Catalysed by 2-(all-trans-polyprenyl)phenol 6-hydroxylase (prephenate) UbiU: yhbU; 2-(all-trans-polyprenyl)phenol 6-hydroxylase (prephenate) UbiV: yhbV.
9. 3-Demethylubiquinol => Ubiquinol. Reaction R12657 (ubiG), as in step 9 of reaction sequence 5.

Reaction sequence 10:
1. D-Erythrose 4-phosphate <=> 4-Phospho-D-erythronate. D-Erythrose 4-phosphate + NAD+ + H2O <=> 4-Phospho-D-erythronate + NADH + H+ (R01825, EC 1.2.1.72). Catalysed by D-erythrose 4-phosphate dehydrogenase: epd (ECS88_3203).
2. 4-Phospho-D-erythronate <=> 2-Oxo-3-hydroxy-4-phosphobutanoate. 4-Phospho-D-erythronate + NAD+ <=> 2-Oxo-3-hydroxy-4-phosphobutanoate + NADH + H+ (R04210, EC 1.1.1.290). Catalysed by erythronate-4-phosphate dehydrogenase: pdxB (ECS88_2468).

The pathway described above: Biosynthesis of cofactors - Escherichia coli O45:K1:H7 S88 (ExPEC)
KEGG pathway ecz01240
Class: Pathway map
